Reactions with no subsystem in Listeria monocytogenes
Subsystem of Listeria_monocytogenes_SLCC_7179 (opencobra/cobratoolbox), a genome-scale metabolic model of Listeria monocytogenes. It holds 10 reactions and 24 genes.

1. ATP synthase (four protons for one ATP)
   ADP [cytosol] + 4 H+ [extracellular space] + phosphate [cytosol] -> ATP [cytosol] + H2O [cytosol] + 3 H+ [cytosol]
   Genes: (879090.7.peg.89 or 879090.7.peg.2451) and 879090.7.peg.2449 and 879090.7.peg.2450 and (879090.7.peg.93 or 879090.7.peg.2446) and (879090.7.peg.2447 or 879090.7.peg.92) and (879090.7.peg.2448 or 879090.7.peg.91) and 879090.7.peg.2452 and 879090.7.peg.2445

2. cytochrome oxidase bd (ubiquinol-8: 2 protons)
   2 H+ [cytosol] + 0.5 O2 [cytosol] + Ubiquinol-8 [cytosol] -> H2O [cytosol] + 2 H+ [extracellular space] + Ubiquinone-8 [cytosol]
   Genes: (879090.7.peg.2703 and 879090.7.peg.2702) or ((879090.7.peg.2700 or 879090.7.peg.1101) and (879090.7.peg.2701 or 879090.7.peg.1100))

3. menaquinol oxidase (7:2 protons)
   4 H+ [cytosol] + Menaquinol 7 [cytosol] + 0.5 O2 [cytosol] -> H2O [cytosol] + 4 H+ [extracellular space] + Menaquinone 7 [cytosol]
   Genes: 879090.7.peg.17 and 879090.7.peg.14 and 879090.7.peg.16 and 879090.7.peg.15

4. Ferricytochrome-c:Fe2+ oxidoreductase
   Fe2+ + Ferricytochrome c -> Fe3+ + Ferrocytochrome C  (cytosol)

5. biomass205
   0.0079397 10-Formyltetrahydrofolate + 0.0079397 2-Demethylmenaquinone 8 + 0.0079397 5-Methyltetrahydrofolate + 0.0079397 acyl carrier protein + 0.0018061 Peptidoglycan polymer (n subunits) + 0.0079397 Adenosylcobalamin + 0.0018061 Anteisoheptadecanoyllipoteichoic acid (n=24), linked, unsubstituted + 0.0018061 Anteisoheptadecanoyllipoteichoic acid (n=24), linked, N-acetyl-D-glucosamine + 0.0018061 Anteisoheptadecanoyllipoteichoic acid (n=24), linked, D-alanine substituted + 0.0018061 Anteisoheptadecanoyllipoteichoic acid (n=24), linked, glucose substituted + 0.26756 L-alanine + 0.0079397 S-Adenosyl-L-methionine + 0.1934 L-argininium(1+) + 0.14833 L-asparagine + 0.14833 L-aspartate(1-) + 41.2914 ATP + 0.0079397 calcium(2+) + 0.0079397 Chloride + 0.0085871 cardiolipin (tetraoctadecanoyl, n-C18:0) + 0.0085871 cardiolipin (14-methyl-hexadecanoyl, anteiso-C17) + 0.0085871 cardiolipin (15-methyl-hexadecanoyl, iso-C17) + 0.0079397 CoA + 0.0079397 Co2+ + 0.026124 CTP + 0.0079397 Cu2+ + 0.056954 L-cysteine + 0.013437 dATP + 0.013437 dCTP + 0.013437 dGTP + DNA replication + 0.013437 dTTP + 0.0079397 FAD + 0.0079397 Fe2+ + 0.0079397 Fe3+ + 0.26101 L-glutamine + 0.26101 L-glutamate(1-) + 0.40933 Glycine + 0.0018061 glycerol teichoic acid (n=45), linked, unsubstituted + 0.0018061 glycerol teichoic acid (n=45), linked, D-ala substituted + 0.0018061 glycerol teichoic acid (n=45), linked, glucose substituted + 0.0079397 Reduced glutathione + 0.042403 GTP + 37.16 H2O + 0.081948 L-histidine + 0.0018061 Isoheptadecanoyllipoteichoic acid (n=24), linked, unsubstituted + 0.0018061 Isoheptadecanoyllipoteichoic acid (n=24), linked, N-acetyl-D-glucosamine + 0.0018061 Isoheptadecanoyllipoteichoic acid (n=24), linked, D-alanine substituted + 0.0018061 Isoheptadecanoyllipoteichoic acid (n=24), linked, glucose substituted + 0.27043 L-isoleucine + 0.0079397 potassium + 0.34746 L-leucine + 0.3237 L-lysinium(1+) + 0.1135 L-methionine + 0.0079397 magnesium + 0.0079397 Mn2+ + 0.0079397 Menaquinone 8 + 0.0079397 NAD+ + 0.0079397 NADP+ + 0.0085871 phosphatidylethanolamine (dioctadecanoyl, n-C18:0) + 0.0085871 Phosphatidylethanolamine (14-methyl-hexadecanoyl, anteiso-C17) + 0.0085871 Phosphatidylethanolamine (15-methyl-hexadecanoyl, iso-C17) + 0.0085871 Phosphatidylglycerol (dioctadecanoyl, n-C18:0) + 0.0085871 Phosphatidylglycerol (14-methyl-hexadecanoyl, anteiso-C17) + 0.0085871 Phosphatidylglycerol (15-methyl-hexadecanoyl, iso-C17) + 0.17619 L-phenylalanine + 0.0079397 Protoheme + 0.16103 L-proline + Protein biosynthesis + 0.0079397 Putrescine + 0.0079397 Pyridoxal 5-phosphate + 0.0079397 Ubiquinone-8 + 0.0079397 Riboflavin + RNA transcription + 0.21675 L-serine + 0.0079397 Siroheme + 0.0079397 sulfate + 0.0079397 Spermidine + 0.0018061 Stearoyllipoteichoic acid (n=24), linked, unsubstituted + 0.0018061 Stearoyllipoteichoic acid (n=24), linked, N-acetyl-D-glucosamine + 0.0018061 Stearoyllipoteichoic acid (n=24), linked, D-alanine substituted + 0.0018061 Stearoyllipoteichoic acid (n=24), linked, glucose substituted + 0.0018061 minor teichoic acid (acetylgalactosamine glucose phosphate, n=30) + 0.0079397 5,6,7,8-Tetrahydrofolate + 0.0079397 Thiamine diphosphate + 0.18684 L-threonine + 0.054496 L-tryptophan + 0.11104 L-tyrosine + 0.0018061 Undecaprenyl diphosphate + 0.028225 UTP + 0.30772 L-valine + 0.0079397 Zinc -> 0.0072242 Peptidoglycan polymer (n-1 subunits) + 41.257 ADP + 0.0079397 apoprotein + Produced biomass + 0.0079397 Cobinamide + 0.0079397 5,6-Dimethylbenzimidazole + 41.257 H+ + 41.2491 phosphate + 0.18489 Diphosphate  (cytosol)

6. hydrogenase (ubiquinone-8: 2 protons)
   Hydrogen [cytosol] + 2 H+ [cytosol] + Ubiquinone-8 [cytosol] -> 2 H+ [extracellular space] + Ubiquinol-8 [cytosol]
   Genes: 879090.7.peg.2703

7. NADH dehydrogenase (ubiquinone-8 )
   H+ + NADH + Ubiquinone-8 -> NAD+ + Ubiquinol-8  (cytosol)
   Genes: 879090.7.peg.2308 or 879090.7.peg.104

8. NADH dehydrogenase (demethylmenaquinone-8 & 0 protons)
   2-Demethylmenaquinone 8 + H+ + NADH -> 2-Demethylmenaquinol 8 + NAD+  (cytosol)
   Genes: 879090.7.peg.2308 or 879090.7.peg.104

9. cytochrome oxidase bd (menaquinol-8: 2 protons)
   2 H+ [cytosol] + Menaquinol 8 [cytosol] + 0.5 O2 [cytosol] -> H2O [cytosol] + 2 H+ [extracellular space] + Menaquinone 8 [cytosol]
   Genes: 879090.7.peg.2703 or 879090.7.peg.2702

10. NADH dehydrogenase (menaquinone-8 & 0 protons)
   H+ + Menaquinone 8 + NADH -> Menaquinol 8 + NAD+  (cytosol)
   Genes: 879090.7.peg.2308 or 879090.7.peg.104

Genes: 879090.7.peg.89, 879090.7.peg.2451, 879090.7.peg.2449, 879090.7.peg.2450, 879090.7.peg.93, 879090.7.peg.2446, 879090.7.peg.2447, 879090.7.peg.92, 879090.7.peg.2448, 879090.7.peg.91, 879090.7.peg.2452, 879090.7.peg.2445, 879090.7.peg.2703, 879090.7.peg.2702, 879090.7.peg.2700, 879090.7.peg.1101, 879090.7.peg.2701, 879090.7.peg.1100, 879090.7.peg.17, 879090.7.peg.14, 879090.7.peg.16, 879090.7.peg.15, 879090.7.peg.2308, 879090.7.peg.104